# Methane metabolism - Corynebacterium diphtheriae BH8
KEGG pathway cdb00680
Organism: Corynebacterium diphtheriae BH8 (Prokaryotes > Bacteria > Actinomycetota > Corynebacterium)
The steps and any description are KEGG's general ones. This genome's genes are matched to them by orthology.
Class: Metabolism > Energy metabolism

Serine biosynthesis, glycerate-3P => serine (module M00020, complete in this genome)
1) 3-Phospho-D-glycerate => 3-Phosphonooxypyruvate. 3-Phospho-D-glycerate + NAD+ <=> 3-Phosphonooxypyruvate + NADH + H+ (R01513, EC 1.1.1.95). Catalysed by D-3-phosphoglycerate dehydrogenase / 2-oxoglutarate reductase: serA (CDBH8_1084).
2) 3-Phosphonooxypyruvate => O-Phospho-L-serine. O-Phospho-L-serine + 2-Oxoglutarate <=> 3-Phosphonooxypyruvate + L-Glutamate (R04173, EC 2.6.1.52). Catalysed by phosphoserine aminotransferase: serC (CDBH8_0764).
3) O-Phospho-L-serine => L-Serine. O-Phospho-L-serine + H2O <=> L-Serine + Orthophosphate (R00582, EC 3.1.3.3). Catalysed by phosphoserine phosphatase: serB (CDBH8_1831).

Formaldehyde assimilation, ribulose monophosphate pathway (module M00345, partly present)
1) D-Ribulose 5-phosphate + Formaldehyde => D-arabino-Hex-3-ulose 6-phosphate. Reaction R05338. No gene is listed for this step.
2) D-arabino-Hex-3-ulose 6-phosphate => D-Fructose 6-phosphate. Reaction R05339. No gene is listed for this step.
3) D-Fructose 6-phosphate => D-Fructose 1,6-bisphosphate. ATP + D-Fructose 6-phosphate <=> ADP + D-Fructose 1,6-bisphosphate (R00756, EC 2.7.1.11). Catalysed by ATP-dependent phosphofructokinase / diphosphate-dependent phosphofructokinase: pfkA (CDBH8_1067).
4) D-Fructose 1,6-bisphosphate <=> D-Glyceraldehyde 3-phosphate. D-Fructose 1,6-bisphosphate <=> Glycerone phosphate + D-Glyceraldehyde 3-phosphate (R01068, EC 4.1.2.13). Catalysed by fructose-bisphosphate aldolase, class II: fda (CDBH8_2054).

Further reactions
* Glycine => L-Serine. 5,10-Methylenetetrahydrofolate + Glycine + H2O <=> Tetrahydrofolate + L-Serine (R00945, EC 2.1.2.1). Catalysed by glycine hydroxymethyltransferase: glyA (CDBH8_0883).
* 2-Phospho-D-glycerate <=> Phosphoenolpyruvate. 2-Phospho-D-glycerate <=> Phosphoenolpyruvate + H2O (R00658, EC 4.2.1.11). Catalysed by enolase 1/2/3: eno (CDBH8_0869).
* Phosphoenolpyruvate => Oxaloacetate. Orthophosphate + Oxaloacetate <=> H2O + Phosphoenolpyruvate + CO2 (R00345, EC 4.1.1.31). Catalysed by phosphoenolpyruvate carboxylase: ppc (CDBH8_1105).
* Oxaloacetate => (S)-Malate. (S)-Malate + NAD+ <=> Oxaloacetate + NADH + H+ (R00342, EC 1.1.1.37). Catalysed by malate dehydrogenase: mdh (CDBH8_1759).
* Acetate <=> Acetyl phosphate. ATP + Acetate <=> ADP + Acetyl phosphate (R00315, EC 2.7.2.1). Catalysed by acetate kinase: ackA (CDBH8_2016).
* Acetyl phosphate <=> Acetyl-CoA. Acetyl-CoA + Orthophosphate <=> CoA + Acetyl phosphate (R00230, EC 2.3.1.8). Catalysed by phosphate acetyltransferase: pta (CDBH8_2017).
* (2R)-3-Sulfolactate => 3-Sulfopyruvate. (2R)-3-Sulfolactate + NAD+ <=> 3-Sulfopyruvate + NADH + H+ (R07136, EC 1.1.1.37). Catalysed by malate dehydrogenase: mdh.
* D-Fructose 1,6-bisphosphate => D-Fructose 6-phosphate. D-Fructose 1,6-bisphosphate + H2O <=> D-Fructose 6-phosphate + Orthophosphate (R00762, EC 3.1.3.11). Catalysed by fructose-1,6-bisphosphatase II: fbp (CDBH8_0889).
* L-Serine => 5,10-Methylenetetrahydromethanopterin. L-Serine + 5,6,7,8-Tetrahydromethanopterin <=> 5,10-Methylenetetrahydromethanopterin + Glycine + H2O (R09099, EC 2.1.2.1). Catalysed by glycine hydroxymethyltransferase: glyA.
* 2-Phospho-D-glycerate <=> 3-Phospho-D-glycerate (R01518, EC 5.4.2.11). Catalysed by 2,3-bisphosphoglycerate-dependent phosphoglycerate mutase: gpmA (CDBH8_0328).

Modules complete in this genome
* Serine biosynthesis, glycerate-3P => serine (M00020)
